One subsystem of AGORA2 Escherichia coli O104 H4 str 11 02318, a genome-scale metabolic model of Escherichia coli O104 H4 str 11 02318, version 2.01: 17 reactions and 30 genes.

reaction | equation | compartment | EC | gene rule | PMID
2-Hydroxybutyrate:NAD+ Oxidoreductase | 2-Hydroxybutyrate + NAD+ <-> 2-Oxobutanoate + H+ + NADH | cytosol | 1.1.1.27 | BAE66_RS15500 | -
2-Oxobutanoate formate lyase | 2-Oxobutanoate + CoA -> Formate + Propanoyl-CoA | cytosol | 2.3.1.54 | (BAE66_RS17675 or BAE66_RS24960 or BAE66_RS12830) or BAE66_RS12830 | -
Acylyl-CoA reductase | H+ + NADPH + acryloyl-CoA(4-) <-> NADP+ + Propanoyl-CoA | cytosol | - | WP_001281381.1 | -
2-Methylcitrate Synthase | H2O + Oxaloacetate + Propanoyl-CoA -> 2-methylcitrate(3-) + CoA + H+ | cytosol | 2.3.3.5 | (BAE66_RS22215 or WP_001285908.1) or BAE66_RS18010 | -
2-methylcitrate dehydratase | 2-methylcitrate(3-) -> (Z)-but-2-ene-1,2,3-tricarboxylate + H2O | cytosol | 4.2.1.79 | WP_001275861.1 or BAE66_RS22220 | -
2-methylisocitrate dehydratase | (Z)-but-2-ene-1,2,3-tricarboxylate + H2O -> (2S,3R)-3-hydroxybutane-1,2,3-tricarboxylate | cytosol | 4.2.1.99 | - | -
methylisocitrate lyase | (2S,3R)-3-hydroxybutane-1,2,3-tricarboxylate <-> Pyruvate + Succinate | cytosol | 4.1.3.30 | BAE66_RS22210 or WP_000052202.1 | -
Malonyl CoA pyruvate carboxytransferase | Malonyl-CoA + Pyruvate <-> Acetyl-CoA + Oxaloacetate | cytosol | - | BAE66_RS19485 or WP_000013042.1 | -
S 2 Methyl 3 oxopropanoyl CoA pyruvate carboxyltransferase | (S)-methylmalonyl-CoA(5-) + Pyruvate <-> Oxaloacetate + Propanoyl-CoA | cytosol | - | WP_000013042.1 or BAE66_RS19485 | -
Propanoyl-CoA:acetyl-CoA C-acyltransferase | choloyl-CoA(4-) + Propanoyl-CoA <-> 3alpha,7alpha,12alpha-trihydroxy-24-oxo-5beta-cholestan-26-oyl-CoA(4-) + CoA | cytosol | - | BAE66_RS22260 or WP_001386606.1 | -
Phosphate acetyltransferase | phosphate + Propanoyl-CoA -> CoA + Propanoyl phosphate | cytosol | 2.3.1.8 | BAE66_RS08050 or WP_000086722.1 | -
Propionate kinase | ADP + Propanoyl phosphate <-> ATP + Propionate | cytosol | 2.7.2.1 | (BAE66_RS08045 or BAE66_RS12835 or WP_000095707.1) or BAE66_RS12835 or BAE66_RS12835 | -
Acetate Coenzyme A Ligase (ADP-Forming) | ATP + CoA + Propionate -> ADP + phosphate + Propanoyl-CoA | cytosol | 6.2.1.13 | (WP_000078239.1 or BAE66_RS18325) and BAE66_RS22225 | -
Acetyl Coenzyme A Synthase (Propionate) | ATP + CoA + Propionate -> AMP + Propanoyl-CoA + Diphosphate | cytosol | 6.2.1.17 | BAE66_RS22225 | -
3-Hydroxypropionate Dehydrogenase | 3-hydroxypropionate + NAD+ <-> H+ + 3-oxopropanoate + NADH | cytosol | 1.1.1.59 | BAE66_RS03135 | -
3-Oxopropanoate:NADP+ oxidoreductase (decarboxylating, CoA-acetylating) | CoA + 3-oxopropanoate + NADP+ <-> H+ + Malonyl-CoA + NADPH | cytosol | - | WP_000799956.1 or BAE66_RS14380 or WP_001289162.1 | -
Acetoacetyl Coenzyme A:Acetate Coa-Transferase | Acetoacetate + ATP + CoA -> Acetoacetyl-CoA + AMP + Diphosphate | cytosol | 6.2.1.16 | (WP_001295492.1 or BAE66_RS05000) and unknown gene | -

Subsystem: Propanoate metabolism